One subsystem of PlantCoreMetabolism v1.3.0 (cropsinsilico/tissue-specific-FBA-models), a genome-scale metabolic model of an organism or community that the file does not name: 24 reactions.

1. Phenylalanine Ammonia Lyase, EC 4.3.1.24
   L-Phenylalanine <-> CPD-674 + NH3  (cytoplasm)

2. TRANS-CINNAMATE-4-MONOOXYGENASE-RXN, EC 1.14.13.11
   CPD-674 + NADPH + H+ + OXYGEN-MOLECULE -> COUMARATE + NADP + H2O  (cytoplasm)

3. RXN-8871, EC 3.7.1.-
   COUMARATE + H2O -> 0.34 4-HYDROXYBENZALDEHYDE + 0.66 4-HYDROXYBENZALDEHYDE + Acetate + 0.66 H+  (cytoplasm)

4. RXN-8872, EC 1.14.14.1
   4-HYDROXYBENZALDEHYDE + NADPH + 0.42 H+ + OXYGEN-MOLECULE -> 0.42 CPD-7616 + 0.58 CPD-7616 + NADP + H2O  (cytoplasm)

5. RXN-8873, EC 2.1.1.-
   0.42 CPD-7616 + 0.58 CPD-7616 + S-ADENOSYLMETHIONINE + 0.2 H+ -> 0.62 VANILLIN + 0.38 VANILLIN + ADENOSYL-HOMO-CYS  (cytoplasm)

6. VANILLIN_pc
   0.39 VANILLIN [cytoplasm] + 0.61 VANILLIN [cytoplasm] + 0.23 H+ [plastid] <-> 0.62 VANILLIN [cytoplasm] + 0.38 VANILLIN [cytoplasm]

7. HYPO Vanillicacid biosynthesis
   0.62 VANILLIN + 0.38 VANILLIN + NAD + H2O -> Vanillic acid + NADH + 1.62 H+  (cytoplasm)

8. 4-COUMARATE--COA-LIGASE-RXN, EC 6.2.1.12
   COUMARATE + CO-A + 0.65 ATP + 0.35 aATP -> P-COUMAROYL-COA + AMP + 0.65 PPi + 0.35 aPPI  (cytoplasm)

9. 2.3.1.133-RXN
   P-COUMAROYL-COA + SHIKIMATE -> CPD-412 + CO-A  (cytoplasm)

10. RXN-2621, EC 2.3.1.-
   CAFFEOYLSHIKIMATE + CO-A -> CAFFEOYL-COA + SHIKIMATE  (cytoplasm)

11. 6.2.1.34-RXN
   FERULIC-ACID + 0.65 ATP + 0.35 aATP + CO-A -> FERULOYL-COA + AMP + 0.65 PPi + 0.35 aPPI  (cytoplasm)

12. ACETOVANILLONE SYNTHASE
   FERULOYL-COA + NAD + 2 H2O -> 0.83 ACETOVANILLONE + 0.17 ACETOVANILLONE + 1.17 H+ + NADH + CO-A + CARBON-DIOXIDE  (cytoplasm)

13. Acetovanillone 5-Hydroxylase, EC 1.14.-.-
   0.83 ACETOVANILLONE + 0.17 ACETOVANILLONE + 1.05 H+ + NADPH + OXYGEN-MOLECULE -> 0.88 5-HYDROXY-ACETOVANILLONE + 0.12 5-HYDROXY-ACETOVANILLONE + NADP + H2O  (cytoplasm)

14. Acetosyringone biosynthesis, EC 2.1.1.-
   0.88 5-HYDROXY-ACETOVANILLONE + 0.12 5-HYDROXY-ACETOVANILLONE + S-ADENOSYLMETHIONINE -> 0.56 ACETOSYRINGONE + 0.44 ACETOSYRINGONE + ADENOSYL-HOMO-CYS + 0.32 H+  (cytoplasm)

15. RXN-2581, EC 1.14.13.36
   CPD-412 + NADPH + OXYGEN-MOLECULE + H+ -> CAFFEOYLSHIKIMATE + NADP + H2O  (cytoplasm)

16. RXN-1103, EC 1.14.13.-
   COUMARATE + NADPH + H+ + OXYGEN-MOLECULE -> CPD-676 + NADP + H2O  (cytoplasm)

17. RXN-1104, EC 2.1.1.68
   CPD-676 + S-ADENOSYLMETHIONINE -> FERULIC-ACID + ADENOSYL-HOMO-CYS  (cytoplasm)

18. FERULIC_ACID_pc
   FERULIC-ACID (FERULIC_ACID_p) <-> FERULIC-ACID (FERULIC_ACID_c)  (cytoplasm)

19. RXN-1121
   FERULIC-ACID + NADPH + H+ + OXYGEN-MOLECULE -> 5-HYDROXY-FERULIC-ACID + NADP + H2O  (cytoplasm)

20. RXN-3422, EC 2.1.1.68
   5-HYDROXY-FERULIC-ACID + S-ADENOSYLMETHIONINE -> SINAPATE + ADENOSYL-HOMO-CYS  (cytoplasm)

21. HYPO Syringaldehyde biosynthesis
   SINAPATE + H2O -> 0.31 SYRINGALDEHYDE + 0.69 SYRINGALDEHYDE + Acetate + 0.69 H+  (cytoplasm)

22. HYPO Syringicacid biosynthesis
   0.31 SYRINGALDEHYDE + 0.69 SYRINGALDEHYDE + NAD + H2O -> Syringic acid + NADH + 1.31 H+  (cytoplasm)

23. RXN-1104
   FERULIC-ACID [cytoplasm] + H2O [plastid] -> 0.39 VANILLIN [cytoplasm] + 0.61 VANILLIN [cytoplasm] + 0.61 H+ [plastid] + Acetate [plastid]

24. 6.2.1.34-RXN
   FERULIC-ACID [cytoplasm] + 0.9 ATP [plastid] + 0.1 aATP [plastid] + CO-A [plastid] -> FERULOYL-COA [cytoplasm] + AMP [plastid] + 0.55 PPi [plastid] + 0.45 bPPI [plastid] + 0.55 H+ [plastid]

Subsystem: biosynthesisofphenolics